agita_genomic (mishakula-group/Dechloromonas_agitata_GSM): pentose phosphate pathway (non-oxidative branch)
Organism: an organism or community that the file does not name
14 reactions and 3 genes.

- L-ribulose-5-phosphate-c0 ⇌ L-Xylulose 5-phosphate-c0 in the cytosol. Ribulose Phosphate 3 Epimerase (EC 5.1.3.1), encoded by NZ_KI912532_1_1704640_1705329.
- ribose-5-phosphate ⇌ D-Ribulose5-phosphate-c0 in the cytosol. D-ribose-5-phosphate aldose-ketose-isomerase (EC 5.3.1.6), encoded by NZ_KI912532_1_293822_293160.
- D-Ribulose5-phosphate-c0 ⇌ D-Xylulose5-phosphate-c0 in the cytosol. D-Ribulose-5-phosphate 3-epimerase (EC 5.1.3.1), encoded by NZ_KI912532_1_1704640_1705329.
- D-fructose-6-phosphate + Glyceraldehyde3-phosphate-c0 ⇌ D-Xylulose5-phosphate-c0 + D-Erythrose4-phosphate-c0 in the cytosol. D-Fructose 6-phosphate:D-glyceraldehyde-3-phosphate glycolaldehyde transferase (EC 2.2.1.1), encoded by NZ_KI912532_1_315123_317075.
- Glyceraldehyde3-phosphate-c0 + Sedoheptulose7-phosphate-c0 ⇌ D-fructose-6-phosphate + D-Erythrose4-phosphate-c0 in the cytosol. sedoheptulose-7-phosphate:D-glyceraldehyde-3-phosphate glyceronetransferase (EC 2.2.1.2), no gene assigned.
- Glyceraldehyde3-phosphate-c0 + beta-D-Fructose 6-phosphate-c0 ⇌ D-Xylulose5-phosphate-c0 + D-Erythrose4-phosphate-c0 in the cytosol. beta-D-Fructose 6-phosphate:D-glyceraldehyde-3-phosphate glycolaldehyde transferase (EC 2.2.1.1), encoded by NZ_KI912532_1_315123_317075.
- Glyceraldehyde3-phosphate-c0 + Sedoheptulose7-phosphate-c0 ⇌ ribose-5-phosphate + D-Xylulose5-phosphate-c0 in the cytosol. Sedoheptulose-7-phosphate:D-glyceraldehyde-3-phosphate glycolaldehyde transferase (EC 2.2.1.1), encoded by NZ_KI912532_1_315123_317075.
- ribose-5-phosphate + Aminofructose 6-phosphate ⇌ Sedoheptulose7-phosphate-c0 + Iminoerythrose 4-phosphate in the cytosol. sedoheptulose-7-phosphate:D-glyceraldehyde-3-phosphate glycolaldehydetransferase (EC 2.2.1.1), encoded by NZ_KI912532_1_315123_317075.
- Aminofructose 6-phosphate + alpha-D-Ribose 5-phosphate-c0 ⇌ Sedoheptulose7-phosphate-c0 + Iminoerythrose 4-phosphate in the cytosol. sedoheptulose-7-phosphate:D-glyceraldehyde-3-phosphate glycolaldehydetransferase (EC 2.2.1.1), encoded by NZ_KI912532_1_315123_317075.
- TPP-c0 + Sedoheptulose7-phosphate-c0 ⇌ ribose-5-phosphate + 2-(1,2-Dihydroxyethyl)-TPP in the cytosol. D-Sedoheptulose-7-phosphate:thiamin diphosphate glycolaldehydetransferase (EC 2.2.1.1), encoded by NZ_KI912532_1_315123_317075.
- TPP-c0 + D-Xylulose5-phosphate-c0 ⇌ Glyceraldehyde3-phosphate-c0 + 2-(1,2-Dihydroxyethyl)-TPP in the cytosol. D-xylulose-5-phosphate:thiamin diphosphate glycolaldehydetransferase (EC 2.2.1.1), encoded by NZ_KI912532_1_315123_317075.
- TPP-c0 + Sedoheptulose7-phosphate-c0 ⇌ 2-(1,2-Dihydroxyethyl)-TPP + alpha-D-Ribose 5-phosphate-c0 in the cytosol. D-Sedoheptulose-7-phosphate:thiamin diphosphate glycolaldehydetransferase (EC 2.2.1.1), encoded by NZ_KI912532_1_315123_317075.
- alpha-D-Ribose 5-phosphate-c0 ⇌ D-Ribulose5-phosphate-c0 in the cytosol. D-ribose-5-phosphate aldose-ketose-isomerase (EC 5.3.1.6), encoded by NZ_KI912532_1_293822_293160.
- Glyceraldehyde3-phosphate-c0 + Sedoheptulose7-phosphate-c0 ⇌ D-Xylulose5-phosphate-c0 + alpha-D-Ribose 5-phosphate-c0 in the cytosol. Sedoheptulose-7-phosphate:D-glyceraldehyde-3-phosphate glycolaldehyde transferase (EC 2.2.1.1), encoded by NZ_KI912532_1_315123_317075.